Chlorocyclohexane and chlorobenzene degradation in Bordetella bronchialis
Subsystem of 463025.4 (emmamglass/ProbioticsAndWomensHealth), a genome-scale metabolic model of Bordetella bronchialis. It holds 17 reactions and 13 genes.
The model file names no subsystems; reactions are grouped by the subsystem or pathway that their identifiers have in BiGG, VMH, KEGG or MetaCyc, so a group may be only a fragment of its pathway.
Identifiers like bbro:BAU06_01125 are KEGG genes, often of other species, which seem to stand in for this genome's matching genes.

reaction | equation | compartment | EC | gene rule | PMID
rxn03599_c: Chloroacetic acid halidohydrolase | Chloroacetic acid + H2O ⇌ Cl- + Glycolate + H+ | cytosol | 3.8.1.2, 3.8.1.3 | bbro:BAU06_01125 or bbro:BAU06_24500 or bbro:BAU06_19940 or bbro:BAU06_04810 or phh:AFB00_10155 or mff:MFFC18_14860 | -
rxn20041_c: LINB2-RXN | 2,4,5-Trichloro-2,5-cyclohexadiene-1-ol + H2O ⇌ 2,5-Dichloro-2,5-cyclohexadiene-1,4-diol + H+ + Cl- | cytosol | 3.8.1.5 | dia:Dtpsy_1592 | -
rxn20040_c: 1,3,4,6-Tetrachloro-1,4-cyclohexadiene chlorohydrolase | 1,3,4,6-Tetrachloro-1,4-cyclohexadiene + H2O ⇌ H+ + Cl- + 2,4,5-Trichloro-2,5-cyclohexadiene-1-ol | cytosol | 3.8.1.5 | dia:Dtpsy_1592 | -
rxn07484_c: beta-hexachlorocyclohexane halidohydrolase | beta-BHC + H2O ⇌ beta-2,3,4,5,6-Pentachlorocyclohexanol + H+ + Cl- | cytosol | 3.8.1.5 | dia:Dtpsy_1592 | -
rxn07485_c: beta-2,3,4,5,6-Pentachlorocyclohexanol halidohydrolase | H2O + beta-2,3,4,5,6-Pentachlorocyclohexanol ⇌ beta-2,3,5,6-Tetrachloro-1,4-cyclohexanediol + H+ + Cl- | cytosol | 3.8.1.5 | dia:Dtpsy_1592 | -
rxn06904_c: rxn06904 | 2-Chloromaleylacetate + NADH ⇌ NAD + Cl- + Maleylacetate | cytosol | 1.3.1.32 | boh:AKI39_00080 | -
rxn16000_c: 2,4-dichloro-3-oxoadipate:NADP+ oxidoreductase | 2 NADPH + H+ + 2,3,5-Trichloromaleylacetate ⇌ 2,4-Dichloro-3-oxoadipate + 2 NADP + Cl- | cytosol | 1.3.1.32 | boh:AKI39_00080 | -
rxn15999_c: 2,4-dichloro-3-oxoadipate:NAD+ oxidoreductase | 2 NADH + H+ + 2,3,5-Trichloromaleylacetate ⇌ 2,4-Dichloro-3-oxoadipate + 2 NAD + Cl- | cytosol | 1.3.1.32 | boh:AKI39_00080 | -
rxn04663_c: 3-oxoadipate:NAD(P)+ oxidoreductase | 2 NADH + H+ + 2,5-Dichloro-4-oxohex-2-enedioate ⇌ 2-Chloro-3-oxoadipate + 2 NAD + Cl- | cytosol | 1.3.1.32 | boh:AKI39_00080 | -
rxn38509_c: 4-carboxymethylenebut-2-en-4-olide lactonohydrolase | trans-4-Carboxymethylenebut-2-en-4-olide + H2O ⇌ Maleylacetate + H+ | cytosol | 3.1.1.45 | dsu:Dsui_0436 or bbro:BAU06_17305 or bbro:BAU06_21755 | -
rxn38059_c: 4-Carboxymethylenebut-2-en-4-olide lactonohydrolase | 4-Carboxymethylenebut-2-en-4-olide + H2O ⇌ H+ + Maleylacetate | cytosol | 3.1.1.45 | dsu:Dsui_0436 or bbro:BAU06_17305 or bbro:BAU06_21755 | -
rxn04650_c: 4-carboxymethylenebut-2-en-4-olide lactonohydrolase | 2,5-Dichloro-carboxymethylenebut-2-en-4-olide + H2O → 2,5-Dichloro-4-oxohex-2-enedioate + H+ | cytosol | 3.1.1.45 | dsu:Dsui_0436 or bbro:BAU06_17305 or bbro:BAU06_21755 | -
rxn15998_c: 2,3,5-trichlorodienelactone lactonohydrolase | 2,3,5-Trichlorodienelactone + H2O → 2,3,5-Trichloromaleylacetate + H+ | cytosol | 3.1.1.45 | dsu:Dsui_0436 or bbro:BAU06_17305 or bbro:BAU06_21755 | -
rxn03800_c: Protoanemonin lactonohydrolase | Protoanemonin + H2O ⇌ cis-Acetylacrylate + H+ | cytosol | 3.1.1.45 | dsu:Dsui_0436 or bbro:BAU06_17305 or bbro:BAU06_21755 | -
rxn06912_c: rxn06912 | 2,4-D + O2 + 2-Oxoglutarate → 2,4-Dichlorophenol + CO2 + Succinate + Glyoxalate | cytosol | 1.14.11.- | bbro:BAU06_03190 | -
rxn03786_c: rxn03786 | 2 4-CPA + O2 → 2 p-Chlorophenol + 2 Glyoxalate | cytosol | 1.14.11.- | bbro:BAU06_03190 | -
rxn03706_c: rxn03706 | 4-Chlorocatechol + O2 → 5-Chloro-2-hydroxymuconic semialdehyde + H+ | cytosol | 1.13.11.2 | fam:OYT1_ch0909 | -